model_bp3 (SystemsBioinformatics/pub-data): Amino sugar and nucleotide sugar metabolism
Organism: an organism or community that the file does not name
18 reactions and 17 genes.

reaction | equation | compartment | EC | gene rule | PMID
006994: R00420 (UDP-N-acetyl-alpha-D-glucosamine<=>UDP-N-acetyl-D-mannosamine) | UDP-N-acetyl-alpha-D-glucosamine <=> UDP-N-acetyl-D-mannosamine | C 00002 | - | BP0090 | -
006756: R01818 (D-Mannose6-phosphate<=>D-Mannose1-phosphate) | D-Mannose 6-phosphate <=> D-Mannose 1-phosphate | C 00001 | - | BP3141 | -
006759: R01819 (D-Mannose6-phosphate<=>beta-D-Fructose6-phosphate) | D-Mannose 6-phosphate <=> beta-D-Fructose 6-phosphate | C 00001 | - | BP0894 | -
003500: R02740 (alpha-D-Glucose6-phosphate<=>beta-D-Fructose6-phosphate) | alpha-D-Glucose 6-phosphate <=> beta-D-Fructose 6-phosphate | C 00001 | - | BP3142 | -
003024: R00291 (UDP-glucose<=>UDP-alpha-D-galactose) | UDP-glucose <=> UDP-alpha-D-galactose | C 00002 | - | BP0082 or BP3148 | -
003040: R00286 (UDP-glucose+H2O+2NAD+<=>UDP-glucuronate+2NADH+2H+) | UDP-glucose + 2 NAD+ + H2O <=> UDP-glucuronate + 2 NADH + 2 H+ | C 00001 | - | BP1629 or BP3728 or BP3150 | -
006562: R05332 (Acetyl-CoA+alpha-D-Glucosamine1-phosphate<=>CoA+N-Acetyl-alpha-D-glucosamine1-phosphate) | alpha-D-Glucosamine 1-phosphate + Acetyl-CoA <=> N-Acetyl-alpha-D-glucosamine 1-phosphate + CoA | C 00001 | - | BP3730 | -
007021: R00416 (UTP+N-Acetyl-alpha-D-glucosamine1-phosphate<=>Diphosphate+UDP-N-acetyl-alpha-D-glucosamine) | N-Acetyl-alpha-D-glucosamine 1-phosphate + UTP <=> Diphosphate + UDP-N-acetyl-alpha-D-glucosamine | C 00001 | - | BP3730 | -
007011: R00418 (UDP-N-acetyl-alpha-D-glucosamine<=>UDP-N-acetyl-D-galactosamine) | UDP-N-acetyl-alpha-D-glucosamine <=> UDP-N-acetyl-D-galactosamine | C 00001 | - | BP0082 or BP3148 | -
007019: R00414 (UDP-N-acetyl-alpha-D-glucosamine+H2O<=>N-Acetyl-D-mannosamine+UDP) | UDP-N-acetyl-alpha-D-glucosamine + H2O <=> UDP + N-Acetyl-D-mannosamine | C 00001 | - | BP0090 | -
005738: R00660 (Phosphoenolpyruvate+UDP-N-acetyl-alpha-D-glucosamine<=>UDP-N-acetyl-3-(1-carboxyvinyl)-D-glucosamine+Orthophosphate) | UDP-N-acetyl-alpha-D-glucosamine + Phosphoenolpyruvate <=> UDP-N-acetyl-3-(1-carboxyvinyl)-D-glucosamine + Orthophosphate | C 00001 | - | BP3766 | -
009576: R03192 (UDP-N-acetylmuramate+NADP+<=>UDP-N-acetyl-3-(1-carboxyvinyl)-D-glucosamine+NADPH+H+) | UDP-N-acetylmuramate + NADP+ <=> UDP-N-acetyl-3-(1-carboxyvinyl)-D-glucosamine + NADPH + H+ | C 00001 | - | BP2510 | -
010448: R00768 (L-Glutamine+D-Fructose6-phosphate<=>L-Glutamate+D-Glucosamine6-phosphate) | L-Glutamine + D-Fructose 6-phosphate <=> L-Glutamate + D-Glucosamine 6-phosphate | C 00001 | - | BP0666 | -
003175: R07659 (UDP-L-Ara4O+L-Glutamate<=>UDP-L-Ara4N+2-Oxoglutarate) | L-Glutamate + UDP-L-Ara4O <=> 2-Oxoglutarate + UDP-L-Ara4N | C 00001 | - | BP0088 or BP0091 | -
002516: R02060 (alpha-D-Glucosamine1-phosphate<=>D-Glucosamine6-phosphate) | alpha-D-Glucosamine 1-phosphate <=> D-Glucosamine 6-phosphate | C 00001 | - | BP1075 | -
009469: R00959 (D-Glucose1-phosphate<=>alpha-D-Glucose6-phosphate) | D-Glucose 1-phosphate <=> alpha-D-Glucose 6-phosphate | C 00001 | - | BP3141 | -
004498: R00022 (Chitobiose+H2O<=>2N-Acetyl-D-glucosamine) | Chitobiose + H2O <=> 2 N-Acetyl-D-glucosamine | C 00001 | - | BP2080 | -
009578: R03191 (UDP-N-acetylmuramate+NAD+<=>UDP-N-acetyl-3-(1-carboxyvinyl)-D-glucosamine+NADH+H+) | NAD+ + UDP-N-acetylmuramate <=> NADH + UDP-N-acetyl-3-(1-carboxyvinyl)-D-glucosamine + H+ | C 00002 | - | BP2510 | -